Pathway: Galactose metabolism - Paenibacillus sp. FSL H7-0737
KEGG pathway paej00052
Organism: Paenibacillus sp. FSL H7-0737 (Prokaryotes > Bacteria > Bacilli > Paenibacillus)
Genes are placed on KEGG's reference pathway by orthology. The organism may not use every step.
Class: Metabolism > Carbohydrate metabolism

[Galactose degradation, Leloir pathway, galactose => alpha-D-glucose-1P (module M00632, complete in this genome)]
1. D-Galactose <=> alpha-D-Galactose (R10619, EC 5.1.3.3). Catalysed by aldose 1-epimerase: H70737_12100, H70737_25600.
2. alpha-D-Galactose => alpha-D-Galactose 1-phosphate. ATP + alpha-D-Galactose <=> ADP + alpha-D-Galactose 1-phosphate (R01092, EC 2.7.1.6). Catalysed by galactokinase: H70737_18310, H70737_07985.
3. alpha-D-Galactose 1-phosphate + UDP-glucose <=> UDP-alpha-D-galactose + D-Glucose 1-phosphate. UDP-glucose + alpha-D-Galactose 1-phosphate <=> D-Glucose 1-phosphate + UDP-alpha-D-galactose (R00955, EC 2.7.7.12). Catalysed by UDPglucose--hexose-1-phosphate uridylyltransferase: H70737_07995.
4. UDP-alpha-D-galactose <=> UDP-glucose. UDP-glucose <=> UDP-alpha-D-galactose (R00291, EC 5.1.3.2). Catalysed by UDP-glucose 4-epimerase: H70737_07990, H70737_17560.

[Further reactions]
D-Tagatose 6-phosphate <=> D-Tagatose 1,6-bisphosphate. D-Tagatose 6-phosphate + ATP <=> D-Tagatose 1,6-bisphosphate + ADP (R03236, EC 2.7.1.11). Catalysed by 6-phosphofructokinase 1: H70737_10195.
D-Tagatose 6-phosphate <=> D-Tagatose 1,6-bisphosphate. CTP + D-Tagatose 6-phosphate <=> CDP + D-Tagatose 1,6-bisphosphate (R03237, EC 2.7.1.11). Catalysed by 6-phosphofructokinase 1: H70737_10195.
D-Tagatose 6-phosphate <=> D-Tagatose 1,6-bisphosphate. UTP + D-Tagatose 6-phosphate <=> UDP + D-Tagatose 1,6-bisphosphate (R03238, EC 2.7.1.11). Catalysed by 6-phosphofructokinase 1: H70737_10195.
D-Tagatose 6-phosphate <=> D-Tagatose 1,6-bisphosphate. ITP + D-Tagatose 6-phosphate <=> IDP + D-Tagatose 1,6-bisphosphate (R03239, EC 2.7.1.11). Catalysed by 6-phosphofructokinase 1: H70737_10195.
Lactose => alpha-D-Glucose + D-Galactose. Lactose + H2O <=> alpha-D-Glucose + D-Galactose (R01678, EC 3.2.1.23). Catalysed by beta-galactosidase: H70737_24525, H70737_14450, H70737_10875.
alpha-D-Glucose <=> alpha-D-Glucose 6-phosphate. ATP + alpha-D-Glucose <=> ADP + alpha-D-Glucose 6-phosphate (R01786, EC 2.7.1.2). Catalysed by glucokinase: H70737_13225, H70737_05165, H70737_12560, H70737_00935, H70737_20295.
Galactan => D-Galactose. Galactan + H2O <=> D-Galactose + Galactan (R01105, EC 3.2.1.23). Catalysed by beta-galactosidase: H70737_24525, H70737_14450, H70737_10875; beta-galactosidase: H70737_18215, H70737_06660, H70737_07595, H70737_17450, H70737_04385, H70737_04475, H70737_04485, H70737_15025.
alpha-D-Galactosyl-(1->3)-1D-myo-inositol <=> D-Galactose + myo-Inositol. alpha-D-Galactosyl-(1->3)-1D-myo-inositol + H2O <=> myo-Inositol + D-Galactose (R01194, EC 3.2.1.22). Catalysed by alpha-galactosidase: H70737_15775; alpha-galactosidase: H70737_08170, H70737_22690, H70737_07485, H70737_22745.
Raffinose => Sucrose. Raffinose + H2O <=> D-Galactose + Sucrose (R01103, EC 3.2.1.22). Catalysed by alpha-galactosidase: H70737_15775; alpha-galactosidase: H70737_08170, H70737_22690, H70737_07485, H70737_22745.
Sucrose => D-Glucose + D-Fructose. Sucrose + H2O <=> D-Fructose + D-Glucose (R00801, EC 3.2.1.10). Catalysed by oligo-1,6-glucosidase: H70737_05545, H70737_03985, H70737_24695, H70737_08600.
Melibiose => D-Galactose + D-Glucose. Melibiose + H2O <=> D-Galactose + D-Glucose (R01101, EC 3.2.1.22). Catalysed by alpha-galactosidase: H70737_15775; alpha-galactosidase: H70737_08170, H70737_22690, H70737_07485, H70737_22745.
Stachyose => D-Galactose + Raffinose. Stachyose + H2O <=> Raffinose + D-Galactose (R03634, EC 3.2.1.22). Catalysed by alpha-galactosidase: H70737_15775; alpha-galactosidase: H70737_08170, H70737_22690, H70737_07485, H70737_22745.
D-Gal alpha 1->6D-Gal alpha 1->6D-Glucose => Melibiose + D-Galactose. D-Gal alpha 1->6D-Gal alpha 1->6D-Glucose + H2O <=> D-Galactose + Melibiose (R05549, EC 3.2.1.22). Catalysed by alpha-galactosidase: H70737_15775; alpha-galactosidase: H70737_08170, H70737_22690, H70737_07485, H70737_22745.
D-Glucose 1-phosphate <=> UDP-glucose. UTP + D-Glucose 1-phosphate <=> Diphosphate + UDP-glucose (R00289, EC 2.7.7.9). Catalysed by UTP--glucose-1-phosphate uridylyltransferase: H70737_02905, H70737_27895, H70737_04795.
D-Glucose 1-phosphate <=> alpha-D-Glucose 6-phosphate (R00959, EC 5.4.2.2). Catalysed by phosphoglucomutase: H70737_28385.
3-beta-D-Galactosyl-sn-glycerol <=> Glycerol + D-Galactose. 3-beta-D-Galactosyl-sn-glycerol + H2O <=> D-Galactose + Glycerol (R01104, EC 3.2.1.22). Catalysed by alpha-galactosidase: H70737_15775; alpha-galactosidase: H70737_08170, H70737_22690, H70737_07485, H70737_22745.
Epimelibiose <=> D-Mannose + D-Galactose. Epimelibiose + H2O <=> D-Mannose + D-Galactose (R01329, EC 3.2.1.22). Catalysed by alpha-galactosidase: H70737_15775; alpha-galactosidase: H70737_08170, H70737_22690, H70737_07485, H70737_22745.
Melibiitol <=> D-Sorbitol + D-Galactose. Melibiitol + H2O <=> D-Sorbitol + D-Galactose (R02926, EC 3.2.1.22). Catalysed by alpha-galactosidase: H70737_15775; alpha-galactosidase: H70737_08170, H70737_22690, H70737_07485, H70737_22745.

[Modules complete in this genome]
Galactose degradation, Leloir pathway, galactose => alpha-D-glucose-1P (M00632)
UDP-Gal biosynthesis, Gal => UDP-Gal (M00554)
